Pathway: 2-Oxocarboxylic acid metabolism - Oryza sativa japonica (Japanese rice) (RAPDB)
KEGG pathway dosa01210
Organism: Oryza sativa japonica (Japanese rice) (RAPDB) (Eukaryotes > Plants > Monocots > Grass family)
Derived from the reference map by orthology, which does not show that the pathway is active here.
Class: Pathway map

2-Oxocarboxylic acids, also called 2-oxo acids and alpha-keto acids, are the most elementary set of metabolites that includes pyruvate (2-oxopropanoate), 2-oxobutanoate, oxaloacetate (2-oxosuccinate) and 2-oxoglutarate. This diagram illustrates the architecture of chain extension and modification reaction modules for 2-oxocarboxylic acids. The chain extension module RM001 is a tricarboxylic pathway where acetyl-CoA derived carbon is used to extend the chain length by one. The chain modification modules RM002 (including RM032) and RM033, together with a reductive amination step (RC00006 or RC00036), generate basic and branched-chain amino acids, respectively. The modification module RM030 is used in the biosynthesis of glucosinolates, a class of plant secondary metabolites, for conversion to oxime followed by addition of thio-glucose moiety. Furthermore, the chain extension from 2-oxoadipate to 2-oxosuberate is followed by coenzyme B biosynthesis in methonogenic archaea.

Valine/isoleucine biosynthesis, pyruvate => valine / 2-oxobutanoate => isoleucine (module M00019, complete in this genome):
1. Pyruvate => (S)-2-Acetolactate. (S)-2-Acetolactate + CO2 <=> 2 Pyruvate (R00226, EC 2.2.1.6). Catalysed by acetolactate synthase I/II/III large subunit: Os02g0510200; acetolactate synthase I/III small subunit: Os02g0608600.
2. (S)-2-Acetolactate <=> 3-Hydroxy-3-methyl-2-oxobutanoic acid (R05071, EC 1.1.1.86). Catalysed by ketol-acid reductoisomerase: Os01g0652600, Os05g0573700.
3. 3-Hydroxy-3-methyl-2-oxobutanoic acid => (R)-2,3-Dihydroxy-3-methylbutanoate. (R)-2,3-Dihydroxy-3-methylbutanoate + NADP+ <=> 3-Hydroxy-3-methyl-2-oxobutanoic acid + NADPH + H+ (R04440, EC 1.1.1.86). Catalysed by ketol-acid reductoisomerase: Os01g0652600, Os05g0573700.
- Alternative to steps 2-3: (S)-2-Acetolactate => (R)-2,3-Dihydroxy-3-methylbutanoate. (R)-2,3-Dihydroxy-3-methylbutanoate + NADP+ <=> (S)-2-Acetolactate + NADPH + H+ (R04439, EC 1.1.1.86). Catalysed by ketol-acid reductoisomerase: Os01g0652600, Os05g0573700.
4. (R)-2,3-Dihydroxy-3-methylbutanoate => 3-Methyl-2-oxobutanoic acid. (R)-2,3-Dihydroxy-3-methylbutanoate <=> 3-Methyl-2-oxobutanoic acid + H2O (R04441, EC 4.2.1.9). Catalysed by dihydroxy-acid dehydratase: Os08g0559600.
5. 3-Methyl-2-oxobutanoic acid <=> L-Valine. L-Valine + 2-Oxoglutarate <=> 3-Methyl-2-oxobutanoic acid + L-Glutamate (R01214, EC 2.6.1.42). Catalysed by branched-chain amino acid aminotransferase: Os03g0106400, Os03g0231600, Os04g0559400, Os05g0558400.
6. New starting compound: 2-Oxobutanoate => (S)-2-Aceto-2-hydroxybutanoate. Pyruvate + 2-Oxobutanoate <=> (S)-2-Aceto-2-hydroxybutanoate + CO2 (R08648, EC 2.2.1.6). Catalysed by acetolactate synthase I/II/III large subunit: Os02g0510200; acetolactate synthase I/III small subunit: Os02g0608600.
7. (S)-2-Aceto-2-hydroxybutanoate <=> (R)-3-Hydroxy-3-methyl-2-oxopentanoate (R05069, EC 1.1.1.86). Catalysed by ketol-acid reductoisomerase: Os01g0652600, Os05g0573700.
8. (R)-3-Hydroxy-3-methyl-2-oxopentanoate => (R)-2,3-Dihydroxy-3-methylpentanoate. (R)-2,3-Dihydroxy-3-methylpentanoate + NADP+ <=> (R)-3-Hydroxy-3-methyl-2-oxopentanoate + NADPH + H+ (R05068, EC 1.1.1.86). Catalysed by ketol-acid reductoisomerase: Os01g0652600, Os05g0573700.
9. (R)-2,3-Dihydroxy-3-methylpentanoate => (S)-3-Methyl-2-oxopentanoic acid. (R)-2,3-Dihydroxy-3-methylpentanoate <=> (S)-3-Methyl-2-oxopentanoic acid + H2O (R05070, EC 4.2.1.9). Catalysed by dihydroxy-acid dehydratase: Os08g0559600.
10. (S)-3-Methyl-2-oxopentanoic acid <=> L-Isoleucine. L-Isoleucine + 2-Oxoglutarate <=> (S)-3-Methyl-2-oxopentanoic acid + L-Glutamate (R02199, EC 2.6.1.42). Catalysed by branched-chain amino acid aminotransferase: Os03g0106400, Os03g0231600, Os04g0559400, Os05g0558400.

Citrate cycle, first carbon oxidation, oxaloacetate => 2-oxoglutarate (module M00010, complete in this genome):
1. Oxaloacetate + Acetyl-CoA => Citrate. Citrate + CoA <=> Acetyl-CoA + H2O + Oxaloacetate (R00351, EC 2.3.3.1). Catalysed by citrate synthase: Os02g0194100, Os02g0232400, Os11g0538900.
2. Citrate => Isocitrate. Citrate <=> cis-Aconitate + H2O (R01325, EC 4.2.1.3). Catalysed by aconitate hydratase: Os03g0136900, Os06g0303400. Then: Isocitrate <=> cis-Aconitate + H2O (R01900, EC 4.2.1.3). Catalysed by aconitate hydratase: Os03g0136900, Os06g0303400. Alternatively: Citrate <=> Isocitrate (R01324, EC 4.2.1.3). Catalysed by aconitate hydratase: Os03g0136900, Os06g0303400.
3. Isocitrate => 2-Oxoglutarate. Isocitrate + NADP+ <=> Oxalosuccinate + NADPH + H+ (R01899, EC 1.1.1.42). Catalysed by isocitrate dehydrogenase: (RAP-DB) Os01g0248400 (Os01g0248400), (RAP-DB) Os01g0654500 (Os01g0654500), (RAP-DB) Os04g0508200 (Os04g0508200), (RAP-DB) Os05g0573200 (Os05g0573200). Then: Oxalosuccinate <=> 2-Oxoglutarate + CO2 (R00268, EC 1.1.1.42). Catalysed by isocitrate dehydrogenase: (RAP-DB) Os01g0248400, (RAP-DB) Os01g0654500, (RAP-DB) Os04g0508200, (RAP-DB) Os05g0573200. Alternatively: Isocitrate + NADP+ <=> 2-Oxoglutarate + CO2 + NADPH + H+ (R00267, EC 1.1.1.42). Catalysed by isocitrate dehydrogenase: (RAP-DB) Os01g0248400, (RAP-DB) Os01g0654500, (RAP-DB) Os04g0508200, (RAP-DB) Os05g0573200. Alternatively: Isocitrate + NAD+ <=> 2-Oxoglutarate + CO2 + NADH + H+ (R00709, EC 1.1.1.41). Catalysed by isocitrate dehydrogenase (NAD+): Os01g0276100, Os02g0595500, Os04g0479200.

Ornithine biosynthesis, glutamate => ornithine (module M00028, complete in this genome):
1. L-Glutamate => N-Acetyl-L-glutamate. Acetyl-CoA + L-Glutamate <=> CoA + N-Acetyl-L-glutamate (R00259, EC 2.3.1.1). Catalysed by glutamate N-acetyltransferase / amino-acid N-acetyltransferase: (RAP-DB) Os03g0279400 (Os03g0279400); amino-acid N-acetyltransferase: (RAP-DB) Os03g0431200 (Os03g0431200).
2. N-Acetyl-L-glutamate => N-Acetyl-L-glutamate 5-phosphate. ATP + N-Acetyl-L-glutamate <=> ADP + N-Acetyl-L-glutamate 5-phosphate (R02649, EC 2.7.2.8). Catalysed by acetylglutamate kinase: (RAP-DB) Os02g0657600 (Os02g0657600), (RAP-DB) Os04g0550500 (Os04g0550500).
3. N-Acetyl-L-glutamate 5-phosphate => N-Acetyl-L-glutamate 5-semialdehyde. N-Acetyl-L-glutamate 5-semialdehyde + Orthophosphate + NADP+ <=> N-Acetyl-L-glutamate 5-phosphate + NADPH + H+ (R03443, EC 1.2.1.38). Catalysed by N-acetyl-gamma-glutamyl-phosphate reductase: (RAP-DB) Os03g0617900 (Os03g0617900), (RAP-DB) Os10g0494200 (Os10g0494200).
4. N-Acetyl-L-glutamate 5-semialdehyde => N-Acetylornithine. N-Acetylornithine + 2-Oxoglutarate <=> N-Acetyl-L-glutamate 5-semialdehyde + L-Glutamate (R02283, EC 2.6.1.11). Catalysed by acetylornithine aminotransferase: (RAP-DB) Os07g0461900 (Os07g0461900).
5. N-Acetylornithine => L-Ornithine. N-Acetylornithine + H2O <=> Acetate + L-Ornithine (R00669, EC 3.5.1.14, 3.5.1.16). Catalysed by acetylornithine deacetylase: (RAP-DB) Os02g0690800 (Os02g0690800); aminoacylase: (RAP-DB) Os06g0210200 (Os06g0210200). Alternatively: N-Acetylornithine + L-Glutamate <=> L-Ornithine + N-Acetyl-L-glutamate (R02282, EC 2.3.1.35). Catalysed by glutamate N-acetyltransferase / amino-acid N-acetyltransferase: (RAP-DB) Os03g0279400.

Leucine biosynthesis, 2-oxoisovalerate => 2-oxoisocaproate (module M00432, complete in this genome):
1. 3-Methyl-2-oxobutanoic acid + Acetyl-CoA => alpha-Isopropylmalate. alpha-Isopropylmalate + CoA <=> Acetyl-CoA + 3-Methyl-2-oxobutanoic acid + H2O (R01213, EC 2.3.3.13). Catalysed by 2-isopropylmalate synthase: (RAP-DB) Os12g0138900 (Os12g0138900).
2. alpha-Isopropylmalate => (2R,3S)-3-Isopropylmalate. alpha-Isopropylmalate <=> 2-Isopropylmaleate + H2O (R03968, EC 4.2.1.33). Catalysed by 3-isopropylmalate/(R)-2-methylmalate dehydratase large subunit: Os02g0125100; 3-isopropylmalate/(R)-2-methylmalate dehydratase small subunit: Os02g0655300. Then: (2R,3S)-3-Isopropylmalate <=> 2-Isopropylmaleate + H2O (R04001, EC 4.2.1.33). Catalysed by 3-isopropylmalate/(R)-2-methylmalate dehydratase large subunit: Os02g0125100; 3-isopropylmalate/(R)-2-methylmalate dehydratase small subunit: Os02g0655300.
3. (2R,3S)-3-Isopropylmalate => 4-Methyl-2-oxopentanoate. (2R,3S)-3-Isopropylmalate + NAD+ <=> (2S)-2-Isopropyl-3-oxosuccinate + NADH + H+ (R04426, EC 1.1.1.85). Catalysed by 3-isopropylmalate dehydrogenase: Os03g0655700. Then: 4-Methyl-2-oxopentanoate + CO2 <=> (2S)-2-Isopropyl-3-oxosuccinate (R01652). Non-enzymatic.

Isoleucine biosynthesis, pyruvate => 2-oxobutanoate (module M00535, partly present):
1. Pyruvate => (R)-2-Methylmalate. Reaction R07399. No gene is listed for this step.
2. (R)-2-Methylmalate => 2-Methylmaleate. (R)-2-Methylmalate <=> 2-Methylmaleate + H2O (R03896, EC 4.2.1.35). Catalysed by 3-isopropylmalate/(R)-2-methylmalate dehydratase large subunit: Os02g0125100; 3-isopropylmalate/(R)-2-methylmalate dehydratase small subunit: Os02g0655300.
3. 2-Methylmaleate => D-erythro-3-Methylmalate. 2-Methylmaleate + H2O <=> D-erythro-3-Methylmalate (R03898, EC 4.2.1.35). Catalysed by 3-isopropylmalate/(R)-2-methylmalate dehydratase large subunit: Os02g0125100; 3-isopropylmalate/(R)-2-methylmalate dehydratase small subunit: Os02g0655300.
4. D-erythro-3-Methylmalate => 2-Oxobutanoate. 2-Oxobutanoate + CO2 + NADH + H+ <=> D-erythro-3-Methylmalate + NAD+ (R00994, EC 1.1.1.85). Catalysed by 3-isopropylmalate dehydrogenase: Os03g0655700.

Further reactions:
- L-Aspartate => 4-Phospho-L-aspartate. ATP + L-Aspartate <=> ADP + 4-Phospho-L-aspartate (R00480, EC 2.7.2.4). Catalysed by aspartate kinase: (RAP-DB) Os01g0927900 (Os01g0927900), (RAP-DB) Os03g0850400 (Os03g0850400), (RAP-DB) Os07g0300900 (Os07g0300900).
- 4-Phospho-L-aspartate => L-Aspartate 4-semialdehyde. L-Aspartate 4-semialdehyde + Orthophosphate + NADP+ <=> 4-Phospho-L-aspartate + NADPH + H+ (R02291, EC 1.2.1.11). Catalysed by aspartate-semialdehyde dehydrogenase: (RAP-DB) Os03g0760700 (Os03g0760700).
- 2-Oxoglutarate <=> L-Glutamate. L-Alanine + 2-Oxoglutarate <=> Pyruvate + L-Glutamate (R00258, EC 2.6.1.2). Catalysed by alanine transaminase: (RAP-DB) Os07g0617800 (Os07g0617800), (RAP-DB) Os09g0433900 (Os09g0433900), (RAP-DB) Os10g0390500 (Os10g0390500), (RAP-DB) Os10g0390600 (Os10g0390600); glutamate--glyoxylate aminotransferase: (RAP-DB) Os07g0108300 (Os07g0108300).
- Links 2-Oxoglutarate + L-Phenylalanine and L-Glutamate + Phenylpyruvate. L-Phenylalanine + 2-Oxoglutarate <=> Phenylpyruvate + L-Glutamate (R00694, EC 2.6.1.1). Catalysed by aspartate aminotransferase, chloroplastic: (RAP-DB) Os02g0797500 (Os02g0797500); aspartate aminotransferase, cytoplasmic: (RAP-DB) Os01g0760600 (Os01g0760600); aspartate aminotransferase, mitochondrial: (RAP-DB) Os02g0236000 (Os02g0236000), (RAP-DB) Os06g0548000 (Os06g0548000).
- Links 2-Oxoglutarate + L-Tyrosine and L-Glutamate + 3-(4-Hydroxyphenyl)pyruvate. L-Tyrosine + 2-Oxoglutarate <=> 3-(4-Hydroxyphenyl)pyruvate + L-Glutamate (R00734, EC 2.6.1.1). Catalysed by aspartate aminotransferase, chloroplastic: (RAP-DB) Os02g0797500; aspartate aminotransferase, cytoplasmic: (RAP-DB) Os01g0760600; aspartate aminotransferase, mitochondrial: (RAP-DB) Os02g0236000, (RAP-DB) Os06g0548000.
- 2-Oxoglutarate => Succinyl-CoA. 2-Oxoglutarate + CoA + NAD+ <=> Succinyl-CoA + CO2 + NADH + H+ (R08549, EC 1.2.1.105). Catalysed by 2-oxoglutarate dehydrogenase E1 component: Os04g0390000, Os07g0695800; dihydrolipoyl dehydrogenase: Os01g0328700, Os01g0337900; 2-oxoglutarate dehydrogenase E2 component (dihydrolipoamide succinyltransferase): Os02g0514766, Os04g0394200.
- 2-Oxoadipate => Glutaryl-CoA. 2-Oxoadipate + CoA + NAD+ <=> Glutaryl-CoA + CO2 + NADH + H+ (R01933, EC 1.2.1.-). Catalysed by dihydrolipoyl dehydrogenase: Os01g0328700, Os01g0337900; 2-oxoglutarate dehydrogenase E2 component (dihydrolipoamide succinyltransferase): Os02g0514766, Os04g0394200.
- Pyruvate => Acetyl-CoA. Pyruvate + CoA + NAD+ <=> Acetyl-CoA + CO2 + NADH + H+ (R00209, EC 1.2.1.104). Catalysed by pyruvate dehydrogenase E1 component subunit alpha: (RAP-DB) Os02g0739600 (Os02g0739600), (RAP-DB) Os04g0119400 (Os04g0119400), (RAP-DB) Os06g0246500 (Os06g0246500); pyruvate dehydrogenase E1 component subunit beta: (RAP-DB) Os03g0645100 (Os03g0645100), (RAP-DB) Os08g0536000 (Os08g0536000), (RAP-DB) Os09g0509200 (Os09g0509200), (RAP-DB) Os12g0616900 (Os12g0616900); dihydrolipoyl dehydrogenase: Os01g0328700, Os01g0337900; pyruvate dehydrogenase E2 component (dihydrolipoyllysine-residue acetyltransferase): (RAP-DB) Os02g0105200 (Os02g0105200), (RAP-DB) Os06g0105400 (Os06g0105400), (RAP-DB) Os06g0499900 (Os06g0499900), (RAP-DB) Os07g0410100 (Os07g0410100), (RAP-DB) Os08g0431300 (Os08g0431300), (RAP-DB) Os09g0408600 (Os09g0408600), (RAP-DB) Os12g0182200 (Os12g0182200).
- 3-Methyl-2-oxobutanoic acid => 2-Methylpropanoyl-CoA. 3-Methyl-2-oxobutanoic acid + CoA + NAD+ <=> 2-Methylpropanoyl-CoA + CO2 + NADH + H+ (R01210, EC 1.2.1.25). Catalysed by 2-oxoisovalerate dehydrogenase E1 component subunit alpha: Os12g0183100; 2-oxoisovalerate dehydrogenase E1 component subunit beta: Os07g0170100; dihydrolipoyl dehydrogenase: Os01g0328700, Os01g0337900; 2-oxoisovalerate dehydrogenase E2 component (dihydrolipoyl transacylase): Os01g0314100.
- 2-Oxobutanoate <=> (S)-2-Aminobutanoate. (S)-2-Aminobutanoate + 2-Oxoglutarate <=> 2-Oxobutanoate + L-Glutamate (R10991, EC 2.6.1.42). Catalysed by branched-chain amino acid aminotransferase: Os03g0106400, Os03g0231600, Os04g0559400, Os05g0558400.
- 2-Oxobutanoate <=> (S)-2-Aminobutanoate. L-Alanine + 2-Oxobutanoate <=> Pyruvate + (S)-2-Aminobutanoate (R10992, EC 2.6.1.44). Catalysed by alanine-glyoxylate transaminase / (R)-3-amino-2-methylpropionate-pyruvate transaminase: Os03g0171900, Os03g0338000, Os05g0475400.
- (S)-3-Methyl-2-oxopentanoic acid => (S)-2-Methylbutanoyl-CoA. (S)-3-Methyl-2-oxopentanoic acid + CoA + NAD+ <=> (S)-2-Methylbutanoyl-CoA + CO2 + NADH + H+ (R03171, EC 1.2.1.25). Catalysed by 2-oxoisovalerate dehydrogenase E1 component subunit alpha: Os12g0183100; 2-oxoisovalerate dehydrogenase E1 component subunit beta: Os07g0170100; dihydrolipoyl dehydrogenase: Os01g0328700, Os01g0337900; 2-oxoisovalerate dehydrogenase E2 component (dihydrolipoyl transacylase): Os01g0314100.
- Oxaloacetate <=> L-Aspartate. L-Aspartate + 2-Oxoglutarate <=> Oxaloacetate + L-Glutamate (R00355, EC 2.6.1.1). Catalysed by aspartate aminotransferase, chloroplastic: (RAP-DB) Os02g0797500; aspartate aminotransferase, cytoplasmic: (RAP-DB) Os01g0760600; aspartate aminotransferase, mitochondrial: (RAP-DB) Os02g0236000, (RAP-DB) Os06g0548000.
- alpha-Isopropylmalate => (2R,3S)-3-Isopropylmalate. (2R,3S)-3-Isopropylmalate <=> alpha-Isopropylmalate (R10170, EC 4.2.1.33). Catalysed by 3-isopropylmalate/(R)-2-methylmalate dehydratase large subunit: Os02g0125100; 3-isopropylmalate/(R)-2-methylmalate dehydratase small subunit: Os02g0655300.
- (2R,3S)-3-Isopropylmalate => 4-Methyl-2-oxopentanoate. (2R,3S)-3-Isopropylmalate + NAD+ <=> 4-Methyl-2-oxopentanoate + CO2 + NADH + H+ (R10052, EC 1.1.1.85). Catalysed by 3-isopropylmalate dehydrogenase: Os03g0655700.
- 4-Methyl-2-oxopentanoate <=> L-Leucine. L-Leucine + 2-Oxoglutarate <=> 4-Methyl-2-oxopentanoate + L-Glutamate (R01090, EC 2.6.1.42). Catalysed by branched-chain amino acid aminotransferase: Os03g0106400, Os03g0231600, Os04g0559400, Os05g0558400.
- 4-Methyl-2-oxopentanoate => 3-Methylbutanoyl-CoA. 4-Methyl-2-oxopentanoate + CoA + NAD+ <=> 3-Methylbutanoyl-CoA + CO2 + NADH + H+ (R01651, EC 1.2.1.25). Catalysed by 2-oxoisovalerate dehydrogenase E1 component subunit alpha: Os12g0183100; 2-oxoisovalerate dehydrogenase E1 component subunit beta: Os07g0170100; dihydrolipoyl dehydrogenase: Os01g0328700, Os01g0337900; 2-oxoisovalerate dehydrogenase E2 component (dihydrolipoyl transacylase): Os01g0314100.
- L-Alanine <=> Pyruvate. L-Alanine + Glyoxylate <=> Pyruvate + Glycine (R00369, EC 2.6.1.44). Catalysed by alanine-glyoxylate transaminase / (R)-3-amino-2-methylpropionate-pyruvate transaminase: Os03g0171900, Os03g0338000, Os05g0475400; alanine-glyoxylate transaminase / serine-glyoxylate transaminase / serine-pyruvate transaminase: (RAP-DB) Os08g0502700 (Os08g0502700); glutamate--glyoxylate aminotransferase: (RAP-DB) Os07g0108300.
- 2-(2'-Methylthio)ethylmalic acid <=> 3-(2'-Methylthio)ethylmalic acid (R08620, EC 4.2.1.170). Catalysed by 3-isopropylmalate/(R)-2-methylmalate dehydratase large subunit: Os02g0125100.
- Links 2-Oxo-5-methylthiopentanoic acid and Homomethionine. 2-Oxo-5-methylthiopentanoic acid + L-Amino acid <=> Homomethionine + 2-Oxo acid (R08622, EC 2.6.1.-). Catalysed by branched-chain amino acid aminotransferase: Os03g0106400, Os03g0231600, Os04g0559400, Os05g0558400.
- 2-(3'-Methylthio)propylmalic acid <=> 3-(3'-Methylthio)propylmalic acid (R08624, EC 4.2.1.170). Catalysed by 3-isopropylmalate/(R)-2-methylmalate dehydratase large subunit: Os02g0125100.
- Links 2-Oxo-6-methylthiohexanoic acid and Dihomomethionine. 2-Oxo-6-methylthiohexanoic acid + L-Amino acid <=> Dihomomethionine + 2-Oxo acid (R08626, EC 2.6.1.-). Catalysed by branched-chain amino acid aminotransferase: Os03g0106400, Os03g0231600, Os04g0559400, Os05g0558400.
- 2-(4'-Methylthio)butylmalic acid <=> 3-(4'-Methylthio)butylmalic acid (R08628, EC 4.2.1.170). Catalysed by 3-isopropylmalate/(R)-2-methylmalate dehydratase large subunit: Os02g0125100.
- 2-(5'-Methylthio)pentylmalic acid <=> 3-(5'-Methylthio)pentylmalic acid (R08634, EC 4.2.1.170). Catalysed by 3-isopropylmalate/(R)-2-methylmalate dehydratase large subunit: Os02g0125100.
- 2-(6'-Methylthio)hexylmalic acid <=> 3-(6'-Methylthio)hexylmalic acid (R08641, EC 4.2.1.170). Catalysed by 3-isopropylmalate/(R)-2-methylmalate dehydratase large subunit: Os02g0125100.
- 2-(7'-Methylthio)heptylmalic acid <=> 3-(7'-Methylthio)heptylmalic acid (R08645, EC 4.2.1.170). Catalysed by 3-isopropylmalate/(R)-2-methylmalate dehydratase large subunit: Os02g0125100.

Modules complete in this genome:
- Valine/isoleucine biosynthesis, pyruvate => valine / 2-oxobutanoate => isoleucine (M00019)
- Ornithine biosynthesis, glutamate => ornithine (M00028)
- Citrate cycle, first carbon oxidation, oxaloacetate => 2-oxoglutarate (M00010)
- Leucine biosynthesis, 2-oxoisovalerate => 2-oxoisocaproate (M00432)
- Pyruvate oxidation, pyruvate => acetyl-CoA (M00307)

Related pathways:
- Citrate cycle (TCA cycle); Arginine biosynthesis; Alanine, aspartate and glutamate metabolism; Glycine, serine and threonine metabolism; Cysteine and methionine metabolism; Valine, leucine and isoleucine biosynthesis; Lysine biosynthesis; Lysine degradation; Pyruvate metabolism; Propanoate metabolism; Glucosinolate biosynthesis
